bsubtilis-GEM (hollowjellyfish0405/GEM-Analysis-gapseq-AlphaGEM-Zebrafish), a genome-scale metabolic model of an organism or community that the file does not name: subsystems with one or two reactions
The model file names no subsystems; reactions are grouped by the subsystem or pathway that their identifiers have in BiGG, VMH, KEGG or MetaCyc, so a group may be only a fragment of its pathway.

1. HCO3 equilibration reaction
   H2O + CO2 ⇌ Bicarbonate + H+  (cytoplasm)
   Genes: O34872
Subsystem: Butanoate metabolism

1. Isochorismate Synthase
   chorismate → Isochorismate  (cytoplasm)
   Genes: P45744
Subsystem: Ubiquinone and other terpenoid-quinone biosynthesis

1. uricase, EC 1.7.3.3
   2 H2O + O2 + Urate → Allantoin + Hydrogen peroxide + CO2  (cytoplasm)
2. 5'-phosphoribosylformylglycinamide:L-glutamine amido-ligase (ADP-forming), EC 6.3.5.3
   N2-Formyl-N1-(5-phospho-D-ribosyl)glycinamide + H2O + ATP + L-Glutamine → 2-(Formamido)-N1-(5-phospho-D-ribosyl)acetamidine + H+ + L-Glutamate + Phosphate + ADP  (cytoplasm)
   Genes: P12041 or P12049
Subsystem: Nucleotides and nucleic acids

1. betaine-aldehyde dehydrogenase, EC 1.2.1.8
   H2O + Betaine aldehyde + NADP+ → Glycine betaine + 2 H+ + NADPH  (cytoplasm)
   Genes: P94391 or P94358 or P42412 or O06478 or P71016 or P39634
Subsystem: Alternate Carbon and Nitrogen source, Amines and Polyamines Metabolism

1. sulfite reductase (NADPH2)
   Sulfite + 5 H+ + 3 NADPH → 3 H2O + 3 NADP+ + Hydrogen sulfide  (cytoplasm)
   Genes: O32214 and O32213
Subsystem: Sulfur metabolism

1. Cyanide sulfurtransferase, EC 2.8.1.1
   Hydrogen cyanide + Thiosulfate → Sulfite + Thiocyanate + H+  (cytoplasm)
   Genes: O32072
Subsystem: Sulfite metabolism

1. Trans-aconitate methyltransferase, EC 2.1.1.144
   acon__T + S-Adenosyl-L-methionine → E-3-carboxy-2-pentenedioate 6-methyl ester + S-Adenosyl-L-homocysteine  (cytoplasm)
   Genes: P96576
Subsystem: Alternate Carbon

1. ATP maintenance requirement, EC 3.6.1.15, 3.6.1.3, 3.6.1.5
   H2O + ATP → H+ + Phosphate + ADP  (cytoplasm)
2. nucleoside-triphosphatase (ATP)
   H2O + ATP → H+ + Phosphate + ADP  (cytoplasm)
   Genes: O34530 or P17820
Subsystem: Biomass and maintenance functions

1. L-allo-Threonine Aldolase
   L-Allo-threonine → Acetaldehyde + Glycine  (cytoplasm)
   Genes: P39148 or O34599
2. Threonine aldolase
   L-Threonine → Acetaldehyde + Glycine  (cytoplasm)
   Genes: P39148 or O34599
Subsystem: Glycine, serine, alanine, and threonine metabolism

1. Selenophosphate synthase
   H2O + Selenide + ATP → Phosphate + AMP + Selenophosphate  (cytoplasm)
   Genes: O05514
Subsystem: Selenoamino acid metabolism

1. glutathione peridoxase
   Hydrogen peroxide + 2 Reduced glutathione → 2 H2O + Oxidized glutathione  (cytoplasm)
   Genes: P52035
Subsystem: Glutathione metabolism

1. 3-oxoadipyl-CoA thiolase, EC 2.3.1.16, 2.3.1.174
   CoA + 3-Oxoadipyl-CoA → Acetyl-CoA + Succinyl-CoA  (cytoplasm)
   Genes: P45855 or O32177
Subsystem: Benzoate degradation

1. Pyruvate Kinase (Anaerobic, UTP forming), EC 2.7.1.40
   H+ + UDP + Phosphoenolpyruvate → Pyruvate + UTP  (cytoplasm)
   Genes: P80885
Subsystem: Pyrimidine metabolism

1. acetyl-CoA:acetoacetyl-CoA C-acetyltransferase (thioester-hydrolysing, carboxymethyl-forming), EC 2.3.3.10
   H2O + Acetoacetyl-CoA + Acetyl-CoA → H+ + (3S)-hydroxy-3-methylglutaryl-CoA + CoA  (cytoplasm)
   Genes: P40830
Subsystem: Cholesterol metabolism

1. D-fructose-1,6-bisphosphate 1-phosphohydrolase, EC 3.1.3.11
   H2O + D-Fructose 1,6-bisphosphate → Phosphate + beta-D-fructose 6-phosphate  (cytoplasm)
   Genes: Q45597
Subsystem: Calvin-Benson cycle

1. acetyl-CoA:carbon-dioxide ligase (ADP-forming), EC 6.4.1.2
   Bicarbonate + ATP + Acetyl-CoA → H+ + Phosphate + ADP + Malonyl-CoA  (cytoplasm)
   Genes: C0H419
Subsystem: Fatty acid biosynthesis

1. ATP:thiamine diphosphotransferase, EC 2.7.6.2
   thiamine + ATP → H+ + AMP + Thiamine diphosphate  (cytoplasm)
   Genes: O34664
2. thiamin hydrolase, EC 3.5.99.2
   H2O + thiamine → 4-Amino-5-hydroxymethyl-2-methylpyrimidine + 4-Methyl-5-(2-hydroxyethyl)-thiazole + H+  (cytoplasm)
   Genes: P25052
Subsystem: Thiamine metabolism

1. CTP:sn-glycerol-3-phosphate cytidylyltransferase, EC 2.7.7.39
   H+ + CTP + Glycerol 3-phosphate → Diphosphate + CDP-glycerol  (cytoplasm)
   Genes: P27623
Subsystem: Cell Wall/Membrane/Envelope Metabolism

1. nicotinamide amidohydrolase, EC 3.5.1.19
   H2O + Nicotinamide → Ammonium + Nicotinate  (cytoplasm)
   Genes: O07081 or O32091
Subsystem: NAD Biosynthesis

1. guanine aminohydrolase, EC 3.5.4.3
   H2O + Guanine + H+ → Xanthine + Ammonium  (cytoplasm)
   Genes: O34598
Subsystem: Purine metabolism

1. L-homoserine:NAD+ oxidoreductase, EC 1.1.1.3
   L-Homoserine + NAD+ → H+ + L-Aspartate 4-semialdehyde + NADH  (cytoplasm)
   Genes: P19582
Subsystem: Amino acid metabolism: Glycine, Serine and Threonine metabolism

1. (R)-pantoate:NADP+ 2-oxidoreductase, EC 1.1.1.169
   (R)-Pantoate + NADP+ → 2-Dehydropantoate + H+ + NADPH  (cytoplasm)
   Genes: O31717
Subsystem: Pantothenate and CoA biosynthesis

1. rhea_44036_c
   H2O + 12,13-epoxy-(9Z)-octadecenoate → 12,13-dihydroxy-(9Z)-octadecenoate  (cytoplasm)
   Genes: O31581
Subsystem: LINOLEATE METABOLISM

1. rhea_35903_c
   Palmitoyl-CoA (n-C16:0CoA) + 1-hexadecanoyl-sn-glycerol 3-phosphate → CoA + 1,2-dihexadecanoyl-sn-glycerol 3-phosphate  (cytoplasm)
   Genes: O07584
Subsystem: Cardiolipin biosynthesis

1. N6-acetyl-LL-2,6-diaminoheptanedioate amidohydrolase, EC 3.5.1.47
   H2O + N-acetyl-(2S,6S)-2,6-diaminoheptanedioate → Acetate + (2S,6S)-2,6-diaminoheptanedioate  (cytoplasm)
   Genes: O34980
Subsystem: Lysine biosynthesis

1. L-cysteine:oxygen oxidoreductase, EC 1.13.11.20
   O2 + L-Cysteine → H+ + 3-sulfino-L-alanine  (cytoplasm)
   Genes: O32085
Subsystem: Taurine and hypotaurine metabolism

1. urea amidohydrolase, EC 3.5.1.5
   H2O + Urea + 2 H+ → CO2 + 2 Ammonium  (cytoplasm)
   Genes: P71035 or P75030 or P77837
Subsystem: UREA CYCLE

1. urate:oxygen oxidoreductase, EC 1.7.3.3
   H2O + O2 + Urate → Hydrogen peroxide + 5-hydroxyisourate  (cytoplasm)
   Genes: O32141
Subsystem: Purine catabolism

1. rhea_47428_c
   NAD+ + (3S)-hydroxy-(9Z-octadecenoyl)-CoA → H+ + NADH + 3-oxo-(9Z-octadecenoyl)-CoA  (cytoplasm)
   Genes: O32178
Subsystem: Fatty acid oxidation

1. (S)-hydroxyhexanoyl-CoA:NAD+ oxidoreductase
   NAD+ + (3S)-hydroxyhexanoyl-CoA → H+ + NADH + 3-Oxohexanoyl-CoA  (cytoplasm)
   Genes: O32178
2. (S)-hydroxyoctanoyl-CoA:NAD+ oxidoreductase
   NAD+ + (3S)-hydroxyoctanoyl-CoA → H+ + NADH + 3-Oxooctanoyl-CoA  (cytoplasm)
   Genes: O32178
Subsystem: Fatty Acid Metabolism

1. ATP:L-aspartate 4-phosphotransferase, EC 2.7.2.4
   L-Aspartate + ATP → ADP + 4-Phospho-L-aspartate  (cytoplasm)
   Genes: A0A2K4Z9M4 or P94417
Subsystem: Glycine, serine and threonine metabolism;Lysine biosynthesis

1. acetyl-CoA:L-glutamate N-acetyltransferase, EC 2.3.1.1
   L-Glutamate + Acetyl-CoA → H+ + N-Acetyl-L-glutamate + CoA  (cytoplasm)
   Genes: P36843
Subsystem: Urea cycle/amino group metabolism

1. 1,2-dihydroxy-5-(methylthio)pent-1-en-3-one:oxygen oxidoreductase (formate-forming), EC 1.13.11.54
   O2 + 1,2-dihydroxy-5-(methylsulfanyl)pent-1-en-3-one → Formate + 4-methylsulfanyl-2-oxobutanoate + 2 H+  (cytoplasm)
   Genes: O31669
Subsystem: Methionine Salvage

1. 5-dehydro-4-deoxy-D-glucarate hydro-lyase (decarboxylating), EC 4.2.1.41
   H+ + 5-Dehydro-4-deoxy-D-glucarate → H2O + CO2 + 2,5-dioxopentanoate  (cytoplasm)
   Genes: P42235
Subsystem: Carbohydrates and related molecules

1. flavodoxin reductase (NADPH)
   NADPH + 2 flavodoxin semi oxidized → H+ + NADP+ + 2 Flavodoxin reduced  (cytoplasm)
   Genes: b3924 and b0684
Subsystem: Iron uptake and metabolism